One subsystem of AGORA2 Escherichia coli O104 H4 str 11 03943, a genome-scale metabolic model of Escherichia coli O104 H4 str 11 03943, version 2.01: 18 reactions and 10 genes.

1. Hydrolysis of L-alanyl-L-aspartate, EC 3.4.11.23
   L-alanyl-L-aspartate + H2O <=> L-alanine + L-aspartate  (cytosol)
   Genes: (WP_001018194.1 or BAE63_RS13735) or BAE63_RS12040 or BAE63_RS26095 or BAE63_RS19930 or BAE63_RS16155 or BAE63_RS19385 or (BAE63_RS26765 or WP_000133582.1) or (BAE63_RS12505 or BAE63_RS19385)
   MetaNetX MNXR63966

2. Hydrolysis of L-alanyl-L-glutamine, EC 3.4.11.23
   L-alanyl-L-glutamine + H2O <=> L-alanine + L-glutamine  (cytosol)
   Genes: (WP_001018194.1 or BAE63_RS13735) or BAE63_RS12040 or BAE63_RS26095 or BAE63_RS19930 or BAE63_RS16155 or BAE63_RS19385 or (BAE63_RS26765 or WP_000133582.1) or (BAE63_RS12505 or BAE63_RS19385)
   MetaNetX MNXR63967

3. Hydrolysis of L-alanyl-L-glutamate, EC 3.4.11.23
   L-alanyl-L-glutamate + H2O <=> L-alanine + L-glutamate  (cytosol)
   Genes: (BAE63_RS13735 or WP_001018194.1) or BAE63_RS12040 or BAE63_RS26095 or BAE63_RS19930 or BAE63_RS16155 or BAE63_RS19385 or (BAE63_RS26765 or WP_000133582.1) or (BAE63_RS19385 or BAE63_RS12505)
   MetaNetX MNXR46338

4. Hydrolysis of L-alanylglycine, EC 3.4.11.23
   L-alanylglycine + H2O <=> L-alanine + Glycine  (cytosol)
   Genes: (BAE63_RS13735 or WP_001018194.1) or BAE63_RS12040 or BAE63_RS26095 or BAE63_RS19930 or BAE63_RS16155 or BAE63_RS19385 or (WP_000133582.1 or BAE63_RS26765) or (BAE63_RS12505 or BAE63_RS19385)
   MetaNetX MNXR63968

5. Hydrolysis of L-alanyl-L-histidine, EC 3.4.11.23
   L-alanyl-L-histidine + H2O <=> L-alanine + L-histidine  (cytosol)
   Genes: (BAE63_RS13735 or WP_001018194.1) or BAE63_RS12040 or BAE63_RS26095 or BAE63_RS19930 or BAE63_RS16155 or BAE63_RS19385 or (BAE63_RS26765 or WP_000133582.1) or (BAE63_RS12505 or BAE63_RS19385)
   MetaNetX MNXR63969

6. Hydrolysis of L-alanyl-L-leucine, EC 3.4.11.23
   L-alanyl-L-leucine + H2O <=> L-alanine + L-leucine  (cytosol)
   Genes: (BAE63_RS13735 or WP_001018194.1) or BAE63_RS12040 or BAE63_RS26095 or BAE63_RS19930 or BAE63_RS16155 or BAE63_RS19385 or (BAE63_RS26765 or WP_000133582.1) or (BAE63_RS12505 or BAE63_RS19385)
   MetaNetX MNXR14387

7. Hydrolysis of L-alanyl-L-threonine, EC 3.4.11.23
   L-alanyl-L-threonine + H2O <=> L-alanine + L-threonine  (cytosol)
   Genes: (BAE63_RS13735 or WP_001018194.1) or BAE63_RS12040 or BAE63_RS26095 or BAE63_RS19930 or BAE63_RS16155 or BAE63_RS19385 or (BAE63_RS26765 or WP_000133582.1) or (BAE63_RS12505 or BAE63_RS19385)
   MetaNetX MNXR80879

8. Hydrolysis of L-methionyl-L-alanine, EC 3.4.11.23
   H2O + L-methionyl-L-alanine <=> L-alanine + L-methionine  (cytosol)
   Genes: (BAE63_RS13735 or WP_001018194.1) or BAE63_RS12040 or BAE63_RS26095 or BAE63_RS19930 or BAE63_RS16155 or BAE63_RS19385 or (BAE63_RS26765 or WP_000133582.1) or (BAE63_RS19385 or BAE63_RS12505)
   MetaNetX MNXR80876

9. Hydrolysis of Glycyl-L-methionine, EC 3.4.11.23
   Glycyl-L-methionine + H2O <=> Glycine + L-methionine  (cytosol)
   Genes: (BAE63_RS13735 or WP_001018194.1) or BAE63_RS12040 or BAE63_RS26095 or BAE63_RS19930 or BAE63_RS16155 or BAE63_RS19385 or (BAE63_RS26765 or WP_000133582.1) or (BAE63_RS19385 or BAE63_RS12505)
   MetaNetX MNXR63965

10. Hydrolysis of Glycyl-L-asparagine, EC 3.4.11.23
   Glycyl-L-asparagine + H2O <=> L-asparagine + Glycine  (cytosol)
   Genes: (BAE63_RS13735 or WP_001018194.1) or BAE63_RS12040 or BAE63_RS26095 or BAE63_RS19930 or BAE63_RS16155 or BAE63_RS19385 or (BAE63_RS26765 or WP_000133582.1) or (BAE63_RS12505 or BAE63_RS19385)
   MetaNetX MNXR63971

11. Hydrolysis of Glycyl-L-aspartate, EC 3.4.11.23
   Glycyl-L-aspartate + H2O <=> L-aspartate + Glycine  (cytosol)
   Genes: (BAE63_RS13735 or WP_001018194.1) or BAE63_RS12040 or BAE63_RS26095 or BAE63_RS19930 or BAE63_RS16155 or BAE63_RS19385 or (BAE63_RS26765 or WP_000133582.1) or (BAE63_RS12505 or BAE63_RS19385)
   MetaNetX MNXR63975

12. Hydrolysis of Glycyl-L-glutamine, EC 3.4.11.23
   Glycyl-L-glutamine + H2O <=> L-glutamine + Glycine  (cytosol)
   Genes: (BAE63_RS13735 or WP_001018194.1) or BAE63_RS12040 or BAE63_RS26095 or BAE63_RS19930 or BAE63_RS16155 or BAE63_RS19385 or (BAE63_RS26765 or WP_000133582.1) or (BAE63_RS19385 or BAE63_RS12505)
   MetaNetX MNXR63972

13. Hydrolysis of Glycyl-L-glutamate, EC 3.4.11.23
   Glycyl-L-glutamate + H2O <=> L-glutamate + Glycine  (cytosol)
   Genes: (BAE63_RS13735 or WP_001018194.1) or BAE63_RS12040 or BAE63_RS26095 or BAE63_RS19930 or BAE63_RS16155 or BAE63_RS19385 or (BAE63_RS26765 or WP_000133582.1) or (BAE63_RS12505 or BAE63_RS19385)
   MetaNetX MNXR63973

14. Hydrolysis of Glycylleucine, EC 3.4.11.2
   Glycylleucine + H2O <=> Glycine + L-leucine  (cytosol)
   Genes: (WP_001018194.1 or BAE63_RS13735) or BAE63_RS12040 or BAE63_RS26095 or BAE63_RS19930 or BAE63_RS16155 or BAE63_RS19385 or (BAE63_RS26765 or WP_000133582.1) or (BAE63_RS12505 or BAE63_RS19385)
   MetaNetX MNXR100349

15. Hydrolysis of Glycylphenylalanine, EC 3.4.11.2
   Glycylphenylalanine + H2O <=> Glycine + L-phenylalanine  (cytosol)
   Genes: (BAE63_RS13735 or WP_001018194.1) or BAE63_RS12040 or BAE63_RS26095 or BAE63_RS19930 or BAE63_RS16155 or BAE63_RS19385 or (WP_000133582.1 or BAE63_RS26765) or (BAE63_RS19385 or BAE63_RS12505)
   MetaNetX MNXR100357

16. Hydrolysis of Prolylglycine, EC 3.4.13.18
   Glycylproline + H2O <=> Glycine + L-proline  (cytosol)
   Genes: (WP_001018194.1 or BAE63_RS13735) or BAE63_RS12040 or BAE63_RS26095 or BAE63_RS19930 or BAE63_RS16155 or BAE63_RS19385 or (WP_000133582.1 or BAE63_RS26765) or (BAE63_RS19385 or BAE63_RS12505)
   MetaNetX MNXR100360

17. Hydrolysis of Glycyl-L-tyrosine, EC 3.4.11.23
   Glycyl-L-tyrosine + H2O <=> Glycine + L-tyrosine  (cytosol)
   Genes: (BAE63_RS13735 or WP_001018194.1) or BAE63_RS12040 or BAE63_RS26095 or BAE63_RS19930 or BAE63_RS16155 or BAE63_RS19385 or (WP_000133582.1 or BAE63_RS26765) or (BAE63_RS19385 or BAE63_RS12505)
   MetaNetX MNXR29607

18. Gly-Cys aminopeptidase
   Gly-Cys + H2O => L-cysteine + Glycine  (cytosol)
   Genes: (WP_001018194.1 or BAE63_RS13735) or BAE63_RS12040 or BAE63_RS26095 or BAE63_RS19930 or BAE63_RS16155 or BAE63_RS19385 or (WP_000133582.1 or BAE63_RS26765) or (BAE63_RS12505 or BAE63_RS19385)
   MetaNetX MNXR29604

Genes: WP_001018194.1, BAE63_RS13735, BAE63_RS12040, BAE63_RS26095, BAE63_RS19930, BAE63_RS16155, BAE63_RS19385, BAE63_RS26765, WP_000133582.1, BAE63_RS12505

Subsystem: Peptide metabolism